SRR22360817_bin.11 (ParkinsonLab/Chicken_microbiome): PEPTIDOGLYCANSYN-PWY2
Organism: an organism or community that the file does not name
9 reactions and 6 genes.
The model file names no subsystems; reactions are grouped by the subsystem or pathway that their identifiers have in BiGG, VMH, KEGG or MetaCyc, so a group may be only a fragment of its pathway.

1. UDP-N-acetylmuramoyl-L-alanyl-D-glutamate:(L)-meso-2,6-diaminoheptanedioate gamma-ligase (ADP-forming), EC 6.3.2.13
   ATP + UDP-N-acetylmuramoyl-L-alanyl-D-glutamate + meso-2,6-Diaminopimelate → ADP + H+ + Phosphate + UDP-N-acetylmuramoyl-L-alanyl-D-gamma-glutamyl-meso-2-6-diaminopimelate  (cytosol)
   Genes: k141_166531_3258_4619
   KEGG R02788; MetaNetX MNXR107722

2. UDP-N-acetylmuramoyl-L-alanyl-D-glutamyl-meso-2,6-diaminoheptanedioate:D-alanyl-D-alanine ligase(ADP-forming), EC 6.3.2.10
   ATP + UDP-N-acetylmuramoyl-L-alanyl-D-gamma-glutamyl-meso-2-6-diaminopimelate + Ala-Ala → ADP + H+ + Phosphate + UDP-N-acetylmuramoyl-L-alanyl-D-glutamyl-6-carboxy-L-lysyl-D-alanyl- D-alanine  (cytosol)
   Genes: k141_10437_11591_10320
   KEGG R04617; MetaNetX MNXR109004

3. UDP-N-acetylmuramoyl-L-alanyl-gamma-D-glutamyl-meso-2,6-diaminopimeloyl-D-alanyl-D-alanine:undecaprenyl-phosphate phospho-N-acetylmuramoyl-pentapeptide-transferase, EC 2.7.8.13
   UDP-N-acetylmuramoyl-L-alanyl-D-glutamyl-6-carboxy-L-lysyl-D-alanyl- D-alanine + Undecaprenylphosphate ⇌ Undecaprenyl-diphospho-N-acetylmuramoyl-L-alanyl-D-glutamyl-meso-2-6-diaminopimeloyl-D-alanyl-D-alanine + UMP  (cytosol)
   Genes: k141_112339_1120_185

4. UDPMurAc(oyl-L-Ala-D-gamma-Glu-L-Lys-D-Ala-D-Ala):undecaprenyl-phosphate phospho-N-acetylmuramoyl-pentapeptide-transferase, EC 2.7.8.13
   Undecaprenylphosphate + UDPMurAc(oyl-L-Ala-D-gamma-Glu-L-Lys-D-Ala-D-Ala) ⇌ UMP + MurAc(oyl-L-Ala-D-gamma-Glu-L-Lys-D-Ala-D-Ala)-diphospho- undecaprenol  (cytosol)
   Genes: k141_112339_1120_185

5. UDP-N-acetyl-D-glucosamine:N-acetyl-alpha-D-muramyl(oyl-L-Ala-gamma-D-Glu-L-Lys-D-Ala-D-Ala)-diphosphoundecaprenol 4-beta-N-acetylglucosaminlytransferase, EC 2.4.1.227
   UDP-N-acetylglucosamine + MurAc(oyl-L-Ala-D-gamma-Glu-L-Lys-D-Ala-D-Ala)-diphospho- undecaprenol ⇌ UDP + Undecaprenyl-diphospho-N-acetylmuramoyl-(N-acetylglucosamine)-L-alanyl-gamma-D-glutamyl-L-lysyl-D-alanyl-D-alanine  (cytosol)
   Genes: k141_63941_24_1097 or k141_69814_15085_14015
   KEGG R05662, R06173; MetaNetX MNXR105036

6. UDP-N-acetyl-D-glucosamine:undecaprenyl-diphospho-N-acetylmuramoyl-L-alanyl-gamma-D-glutamyl-meso-2,6-diaminopimeloyl-D-alanyl-D-alanine 4-beta-N-acetylglucosaminlytransferase, EC 2.4.1.227
   UDP-N-acetylglucosamine + Undecaprenyl-diphospho-N-acetylmuramoyl-L-alanyl-D-glutamyl-meso-2-6-diaminopimeloyl-D-alanyl-D-alanine ⇌ UDP + Undecaprenyl-diphospho-N-acetylmuramoyl--N-acetylglucosamine-L-ala-D-glu-meso-2-6-diaminopimeloyl-D-ala-D-ala  (cytosol)
   Genes: k141_63941_24_1097 or k141_69814_15085_14015

7. UDP-N-acetylmuramate:NADP+ oxidoreductase, EC 1.3.1.98, 1.1.1.158
   H+ + NADH + UDP-N-acetylglucosamine enolpyruvate → NAD + UDP-MurNAc  (cytosol)
   Genes: k141_63941_1133_1900
   MetaNetX MNXR108012

8. UDP-N-acetylmuramate:NADP+ oxidoreductase, EC 1.3.1.98, 1.1.1.158
   H+ + NADPH + UDP-N-acetylglucosamine enolpyruvate → NADP + UDP-MurNAc  (cytosol)
   Genes: k141_63941_1133_1900
   MetaNetX MNXR105041

9. UDP-N-acetylmuramoyl-L-alanyl-D-glutamyl-L-lysine:alanyl-D-alanine ligase (ADP-forming), EC 6.3.2.10
   ATP + UDP-N-acetylmuramoyl-L-alanyl-D-glutamyl-L-lysine + Ala-Ala → ADP + H+ + Phosphate + UDP-N-acetylmuramoyl-L-alanyl-D-glutamyl-L-lysyl-D-alanyl-D-alanine  (cytosol)
   Genes: k141_10437_11591_10320